ethanolamine utilization in an organism or community that the file does not name
Subsystem of L_lactis_NZ9000 (DriesClose/Validation-PaRMMoSaHN), a genome-scale metabolic model of an organism or community that the file does not name. It holds 21 reactions and 10 genes.

reaction | equation | compartment | EC | gene rule | PMID
rxn00225_c0: ATP:acetate phosphotransferase | ATP + Acetate ⇌ ADP + Acetylphosphate | cytosol | 2.7.2.1 | KDHFCO_11885 or KDHFCO_11890 | -
rxn00173_c0: acetyl-CoA:phosphate acetyltransferase | Phosphate + Acetyl-CoA ⇌ CoA + Acetylphosphate | cytosol | 2.3.1.8 | KDHFCO_04030 | -
rxn00543_c0: Ethanol:NAD+ oxidoreductase | NAD + Ethanol ⇌ H+ + NADH + Acetaldehyde | cytosol | 1.1.1.1 | KDHFCO_04990 or KDHFCO_12640 | -
rxn00171_c0: acetaldehyde:NAD+ oxidoreductase (CoA-acetylating) | NAD + CoA + Acetaldehyde ⇌ H+ + NADH + Acetyl-CoA | cytosol | 1.2.1.10 | KDHFCO_12640 | -
rxn00763_c0: Glycerol:NAD+ oxidoreductase | NAD + Glycerol ⇌ H+ + NADH + D-Glyceraldehyde | cytosol | 1.1.1.1 | KDHFCO_01455 or KDHFCO_01865 or KDHFCO_04990 or KDHFCO_06540 or KDHFCO_10675 or KDHFCO_12640 | -
rxn00869_c0: butanal:NAD+ oxidoreductase (CoA-acylating) | NAD + CoA + Butanal ⇌ H+ + NADH + Butyryl-CoA | cytosol | 1.2.1.10 | KDHFCO_12640 | -
rxn01530_c0: Retinol:NAD+ oxidoreductase | NAD + Retinol ⇌ H+ + NADH + Retinal | cytosol | 1.1.1.1 | KDHFCO_00495 or KDHFCO_04990 or KDHFCO_12640 | -
rxn01710_c0: Propane-1,3-diol:NAD+ 1-oxidoreductase | H+ + NADH + Propanal ⇌ NAD + Optal | cytosol | 1.1.1.1 | KDHFCO_04990 or KDHFCO_12640 | -
rxn01902_c0: Phenylethylalcohol:NAD+ oxidoreductase | NAD + 2-phenylethanol ⇌ H+ + NADH + alpha-Tolualdehyde | cytosol | 1.1.1.1 | KDHFCO_04990 or KDHFCO_12640 | -
rxn02996_c0: 4-Hydroxyphenylethanol:NAD+ oxidoreductase | NAD + Tyrosol ⇌ H+ + NADH + 4-Hydroxyphenylacetaldehyde | cytosol | 1.1.1.1 | KDHFCO_04990 or KDHFCO_12640 | -
rxn03282_c0: rxn03282 | NAD + 5beta-Cholestane-3alpha,7alpha,26-triol ⇌ H+ + NADH + 3alpha,7alpha-Dihydroxy-5beta-cholestan-26-al | cytosol | 1.1.1.1 | KDHFCO_04990 or KDHFCO_12640 | -
rxn03333_c0: 3,4-Dihydroxyphenylethyleneglycol:NAD+ oxidoreductase | NAD + 3,4-Dihydroxyphenylethyleneglycol ⇌ H+ + NADH + 3,4-Dihydroxymandelaldehyde | cytosol | 1.1.1.1 | KDHFCO_04990 or KDHFCO_12640 | -
rxn03955_c0: 3-Methylbutanol:NAD(P) oxidoreductase | NAD + Isoamyl alcohol ⇌ H+ + NADH + 3-Methylbutanal | cytosol | 1.1.1.1 | KDHFCO_04990 or KDHFCO_12640 | -
rxn04726_c0: 1-hydroxymethylnaphthalene:NAD+ oxidoreductase | NAD + 1-Naphthalenemethanol ⇌ H+ + NADH + 1-Naphthaldehyde | cytosol | 1.1.1.1 | KDHFCO_04990 or KDHFCO_12640 | -
rxn04736_c0: (2-naphthyl)methanol:NAD+ oxidoreductase | NAD + (2-Naphthyl)methanol ⇌ H+ + NADH + 2-Naphthaldehyde | cytosol | 1.1.1.1 | KDHFCO_04990 or KDHFCO_12640 | -
rxn04908_c0: Trichloroethanol:NAD+ oxidoreductase | H+ + NADH + Chloral hydrate → H2O + NAD + Trichloroethanol | cytosol | 1.1.1.1 | KDHFCO_04990 or KDHFCO_12640 | -
rxn11809_c0: alcophosphamide:NAD+ oxidoreductase | H+ + NADH + Aldophosphamide ⇌ NAD + Alcophosphamide | cytosol | 1.1.1.1 | KDHFCO_04990 or KDHFCO_12640 | -
rxn11834_c0: 2-phenyl-1,3-propanediol monocarbamate:NAD+ oxidoreductase | NAD + 2-Phenyl-1,3-propanediol monocarbamate ⇌ H+ + NADH + 3-Carbamoyl-2-phenylpropionaldehyde | cytosol | 1.1.1.1 | KDHFCO_04990 or KDHFCO_12640 | -
rxn11838_c0: 4-hydroxy-5-phenyltetrahydro-1,3-oxazin-2-one:NAD+ oxidoreductase | NAD + 4-Hydroxy-5-phenyltetrahydro-1,3-oxazin-2-one ⇌ H+ + NADH + 5-Phenyl-1,3-oxazinane-2,4-dione | cytosol | 1.1.1.1 | KDHFCO_04990 or KDHFCO_12640 | -
rxn14054_c0: trans-3-Chloro-2-propene-1-ol:NAD+ oxidoreductase | NAD + trans-3-Chloro-2-propene-1-ol ⇌ H+ + NADH + 3-Chloroallyl aldehyde | cytosol | 1.1.1.1 | KDHFCO_04990 or KDHFCO_12640 | -
rxn14089_c0: cis-3-Chloro-2-propene-1-ol:NAD+ oxidoreductase | NAD + cis-3-Chloro-2-propene-1-ol ⇌ H+ + NADH + cis-3-Chloroallyl aldehyde | cytosol | 1.1.1.1 | KDHFCO_04990 or KDHFCO_12640 | -